A KEGG organism pathway
Organism: Lactobacillus johnsonii NCC 533 (Prokaryotes > Bacteria > Bacilli > Lactobacillus)
Derived from the reference map by orthology, which does not show that the pathway is active here.

Reaction sequence 1 (genes listed for only part of it):
(1) CO2 + D-Ribulose 1,5-bisphosphate => 3-Phospho-D-glycerate. Reaction R00024. No gene is listed for this step.
(2) 3-Phospho-D-glycerate => 3-Phospho-D-glyceroyl phosphate. ATP + 3-Phospho-D-glycerate <=> ADP + 3-Phospho-D-glyceroyl phosphate (R01512, EC 2.7.2.3). Catalysed by phosphoglycerate kinase: LJ_0873.
(3) 3-Phospho-D-glyceroyl phosphate => D-Glyceraldehyde 3-phosphate. D-Glyceraldehyde 3-phosphate + Orthophosphate + NAD+ <=> 3-Phospho-D-glyceroyl phosphate + NADH + H+ (R01061, EC 1.2.1.12). Catalysed by glyceraldehyde 3-phosphate dehydrogenase (phosphorylating): LJ_0872.
(4) D-Glyceraldehyde 3-phosphate <=> Glycerone phosphate (R01015, EC 5.3.1.1). Catalysed by triosephosphate isomerase (TIM): LJ_0874.
(5) D-Glyceraldehyde 3-phosphate + Glycerone phosphate => D-Fructose 1,6-bisphosphate. D-Fructose 1,6-bisphosphate <=> Glycerone phosphate + D-Glyceraldehyde 3-phosphate (R01068, EC 4.1.2.13). Catalysed by fructose-bisphosphate aldolase, class II: LJ_0687.
(6) D-Fructose 1,6-bisphosphate => D-Fructose 6-phosphate. Reaction R00762. No gene is listed for this step.
(7) D-Fructose 6-phosphate + D-Glyceraldehyde 3-phosphate <=> D-Erythrose 4-phosphate + D-Xylulose 5-phosphate (R01067, EC 2.2.1.1). Catalysed by transketolase: LJ_1266, LJ_1267.
(8) D-Erythrose 4-phosphate + Glycerone phosphate => Sedoheptulose 1,7-bisphosphate. Sedoheptulose 1,7-bisphosphate <=> Glycerone phosphate + D-Erythrose 4-phosphate (R01829, EC 4.1.2.13). Catalysed by fructose-bisphosphate aldolase, class II: LJ_0687.
(9) From the product of step 7: D-Erythrose 4-phosphate + D-Fructose 6-phosphate => Sedoheptulose 7-phosphate + D-Glyceraldehyde 3-phosphate. Reaction R08575. No gene is listed for this step.
(10) From the product of step 8: Sedoheptulose 1,7-bisphosphate => Sedoheptulose 7-phosphate. Reaction R01845. No gene is listed for this step.
(11) Sedoheptulose 7-phosphate + D-Glyceraldehyde 3-phosphate <=> D-Ribose 5-phosphate + D-Xylulose 5-phosphate (R01641, EC 2.2.1.1). Catalysed by transketolase: LJ_1266, LJ_1267.
(12) D-Ribose 5-phosphate <=> D-Ribulose 5-phosphate (R01056, EC 5.3.1.6). Catalysed by ribose 5-phosphate isomerase A: LJ_0798.
(13) From the product of step 11: D-Xylulose 5-phosphate => D-Ribulose 5-phosphate. D-Ribulose 5-phosphate <=> D-Xylulose 5-phosphate (R01529, EC 5.1.3.1). Catalysed by ribulose-phosphate 3-epimerase: LJ_1535.
(14) D-Ribulose 5-phosphate => D-Ribulose 1,5-bisphosphate. Reaction R01523. No gene is listed for this step.

Reaction sequence 2 (genes listed for only part of it):
(1) Phosphoenolpyruvate => Oxaloacetate. Orthophosphate + Oxaloacetate <=> H2O + Phosphoenolpyruvate + CO2 (R00345, EC 4.1.1.31). Catalysed by phosphoenolpyruvate carboxylase: LJ_1272, LJ_1273.
(2) Oxaloacetate <=> L-Aspartate. Reaction R00355. No gene is listed for this step.
(3) L-Aspartate <=> Oxaloacetate. Reaction R00355. No gene is listed for this step.
(4) Oxaloacetate => Phosphoenolpyruvate. ATP + Oxaloacetate <=> ADP + Phosphoenolpyruvate + CO2 (R00341, EC 4.1.1.49). Catalysed by phosphoenolpyruvate carboxykinase (ATP): LJ_0149.

This pathway is Carbon fixation in photosynthetic organisms - Lactobacillus johnsonii NCC 533.
KEGG pathway ljo00710
Class: Metabolism > Energy metabolism
